KBase model GCF_000017265.1: Phenylalanine metabolism
Organism: Phenylobacterium zucineum HLK1
6 reactions and 6 genes.
The model file names no subsystems; reactions are grouped by the subsystem or pathway that their identifiers have in BiGG, VMH, KEGG or MetaCyc, so a group may be only a fragment of its pathway.

1. L-Phenylalanine,tetrahydrobiopterin:oxygen oxidoreductase (4-hydroxylating), EC 1.14.16.1
   O2 + L-Phenylalanine + Tetrahydrobiopterin -> H2O + L-Tyrosine + Dihydrobiopterin  (cytosol)
   Genes: PHZ_RS07745

2. L-phenylalanine carboxy-lyase (phenylethylamine-forming), EC 4.1.1.28, 4.1.1.53
   L-Phenylalanine + H+ -> CO2 + Phenethylamine  (cytosol)
   Genes: PHZ_RS03785

3. (S)-3-hydroxyacyl-CoA:NAD+ oxidoreductase, EC 1.1.1.157, 1.1.1.35
   NAD + 4 H+ + (3S)-3-Hydroxyadipyl-CoA <-> NADH + 3-Oxoadipyl-CoA  (cytosol)
   Genes: PHZ_RS17825

4. 2-oxopent-4-enoate hydratase, EC 4.2.1.80
   H2O + Oxopent-4-enoate -> 4-Hydroxy-2-oxovalerate  (cytosol)
   Genes: PHZ_RS13615

5. L-Phenylalanine:2-oxoglutarate aminotransferase, EC 2.6.1.1, 2.6.1.5, 2.6.1.57
   2-Oxoglutarate + L-Phenylalanine <-> L-Glutamate + Phenylpyruvate  (cytosol)
   Genes: PHZ_RS15245

6. Phenylpyruvate:oxygen oxidoreductase (hydroxylating,decarboxylating), EC 1.13.11.27
   O2 + Phenylpyruvate -> CO2 + 2-Hydroxyphenylacetate  (cytosol)
   Genes: PHZ_RS15715

Genes: PHZ_RS15715, PHZ_RS07745, PHZ_RS03785, PHZ_RS17825, PHZ_RS13615, PHZ_RS15245